One subsystem of Path2Models BMID000000140725, a genome-scale metabolic model of Rickettsia typhi (strain ATCC VR-144 / Wilmington): 1 reaction and 1 gene.
The model assigns no subsystems; reactions are grouped by the KEGG pathway of their KEGG reaction, so a group may be only a fragment of its pathway. Arrows are two-way because the pipeline did not curate directions.

reaction | equation | compartment | EC | gene rule | PMID
L-tyrosine:2-oxoglutarate aminotransferase | 2-oxoglutarate + L-tyrosine zwitterion ⇌ 3-(4-hydroxyphenyl)pyruvate + L-glutamate | intracellular | 2.6.1.1, 2.6.1.5, 2.6.1.57, 2.6.1.9 | RT0046 | -

Subsystem: Novobiocin biosynthesis